Pathway: Metabolic pathways - Candidatus Desulforudis audaxviator (part 3 of 5)
KEGG pathway dau01100
Organism: Candidatus Desulforudis audaxviator (Prokaryotes > Bacteria > Clostridia > Desulforudis)
The steps and any description are KEGG's general ones. This genome's genes are matched to them by orthology.

## C5 isoprenoid biosynthesis, non-mevalonate pathway (module M00096, partly present)
Step 5: 2-Phospho-4-(cytidine 5'-diphospho)-2-C-methyl-D-erythritol <=> 2-C-Methyl-D-erythritol 2,4-cyclodiphosphate. 2-Phospho-4-(cytidine 5'-diphospho)-2-C-methyl-D-erythritol <=> 2-C-Methyl-D-erythritol 2,4-cyclodiphosphate + CMP (R05637, EC 4.6.1.12). Catalysed by 2-C-methyl-D-erythritol 4-phosphate cytidylyltransferase / 2-C-methyl-D-erythritol 2,4-cyclodiphosphate synthase: Daud_0186.
Step 6: 2-C-Methyl-D-erythritol 2,4-cyclodiphosphate <=> 1-Hydroxy-2-methyl-2-butenyl 4-diphosphate. 2-C-Methyl-D-erythritol 2,4-cyclodiphosphate + 2 Reduced ferredoxin <=> 1-Hydroxy-2-methyl-2-butenyl 4-diphosphate + H2O + 2 Oxidized ferredoxin (R08689, EC 1.17.7.1). Catalysed by (E)-4-hydroxy-3-methylbut-2-enyl-diphosphate synthase: Daud_0617. Alternatively: 1-Hydroxy-2-methyl-2-butenyl 4-diphosphate + H2O + Oxidized flavodoxin <=> 2-C-Methyl-D-erythritol 2,4-cyclodiphosphate + Reduced flavodoxin (R10859, EC 1.17.7.3). Catalysed by (E)-4-hydroxy-3-methylbut-2-enyl-diphosphate synthase: Daud_0617.
Step 7: 1-Hydroxy-2-methyl-2-butenyl 4-diphosphate <=> Isopentenyl diphosphate. 1-Hydroxy-2-methyl-2-butenyl 4-diphosphate + 2 Reduced ferredoxin + 2 H+ <=> Isopentenyl diphosphate + 2 Oxidized ferredoxin + H2O (R05884, EC 1.17.7.4). Catalysed by 4-hydroxy-3-methylbut-2-en-1-yl diphosphate reductase: Daud_1178.
Step 8: Isopentenyl diphosphate <=> Dimethylallyl diphosphate. Reaction R01123. No gene is listed for this step.

## Reductive citrate cycle (Arnon-Buchanan cycle) (module M00173, partly present)
Step 1: Acetyl-CoA <=> Pyruvate. 2 Reduced ferredoxin + Acetyl-CoA + CO2 + 2 H+ <=> 2 Oxidized ferredoxin + Pyruvate + CoA (R01196, EC 1.2.7.1, 1.2.7.11). Catalysed by pyruvate ferredoxin oxidoreductase alpha subunit: Daud_1962, Daud_1966; pyruvate ferredoxin oxidoreductase beta subunit: Daud_1961, Daud_1965; pyruvate ferredoxin oxidoreductase delta subunit: Daud_1963; pyruvate ferredoxin oxidoreductase gamma subunit: Daud_1964; 2-oxoglutarate/2-oxoacid ferredoxin oxidoreductase subunit alpha: Daud_1608, Daud_2075; 2-oxoglutarate/2-oxoacid ferredoxin oxidoreductase subunit beta: Daud_1607.
Step 2: Pyruvate <=> Phosphoenolpyruvate. ATP + Pyruvate + H2O <=> AMP + Phosphoenolpyruvate + Orthophosphate (R00199, EC 2.7.9.2). Catalysed by pyruvate, water dikinase: Daud_1946. Alternatively: ATP + Pyruvate + Orthophosphate <=> AMP + Phosphoenolpyruvate + Diphosphate (R00206, EC 2.7.9.1). Catalysed by pyruvate, orthophosphate dikinase: Daud_1926.
Step 3: Phosphoenolpyruvate <=> Oxaloacetate. Reaction R00345 (Daud_0773), as in step 1 of module M00168.
Step 4: Oxaloacetate <=> (S)-Malate. Reaction R00342 (Daud_1121), as in step 2 of module M00168.
Step 5: (S)-Malate <=> Fumarate. (S)-Malate <=> Fumarate + H2O (R01082, EC 4.2.1.2). Catalysed by fumarate hydratase subunit alpha: Daud_1254, Daud_1927; fumarate hydratase subunit beta: Daud_1253, Daud_1928.
Step 6: Fumarate <=> Succinate. Quinone + Succinate <=> Hydroquinone + Fumarate (R02164, EC 1.3.5.1). Catalysed by succinate dehydrogenase flavoprotein subunit: Daud_1930; succinate dehydrogenase iron-sulfur subunit: Daud_1931; succinate dehydrogenase subunit C: Daud_1929.
Step 7: Succinate <=> Succinyl-CoA. Reaction R00405. No gene is listed for this step.
Step 8: Succinyl-CoA <=> 2-Oxoglutarate. 2 Reduced ferredoxin + Succinyl-CoA + CO2 + 2 H+ <=> 2 Oxidized ferredoxin + 2-Oxoglutarate + CoA (R01197, EC 1.2.7.11, 1.2.7.3). Catalysed by 2-oxoglutarate/2-oxoacid ferredoxin oxidoreductase subunit alpha: Daud_1608, Daud_2075; 2-oxoglutarate/2-oxoacid ferredoxin oxidoreductase subunit beta: Daud_1607; 2-oxoglutarate ferredoxin oxidoreductase subunit delta: Daud_1609, Daud_2072; 2-oxoglutarate ferredoxin oxidoreductase subunit gamma: Daud_1606, Daud_2073.
Step 9: 2-Oxoglutarate <=> Isocitrate. Reaction R00267. No gene is listed for this step.
Step 10: Isocitrate <=> cis-Aconitate. Reaction R01900. No gene is listed for this step.
Step 11: cis-Aconitate <=> Citrate. Reaction R01325. No gene is listed for this step.
Step 12: Citrate <=> (3S)-Citryl-CoA. Reaction R01322. No gene is listed for this step.
Step 13: (3S)-Citryl-CoA <=> Oxaloacetate + Acetyl-CoA. Reaction R00354. No gene is listed for this step.

## Cobalamin biosynthesis, anaerobic, uroporphyrinogen III => sirohydrochlorin => cobyrinate a,c-diamide (module M00924, partly present)
Step 1: Uroporphyrinogen III <=> Precorrin 2. Reaction R03194 (Daud_1346), as in step 6 of module M00846.
Step 2: Precorrin 2 <=> Sirohydrochlorin. Reaction R03947 (Daud_1349), as in step 7 of module M00846.
Step 3: Sirohydrochlorin <=> Cobalt-sirohydrochlorin. Reaction R05807. No gene is listed for this step.
Step 4: Cobalt-sirohydrochlorin <=> Cobalt-factor III. Cobalt-sirohydrochlorin + S-Adenosyl-L-methionine <=> Cobalt-factor III + S-Adenosyl-L-homocysteine (R05808, EC 2.1.1.151). Catalysed by precorrin-2/cobalt-factor-2 C20-methyltransferase: Daud_1854.
Step 5: Cobalt-factor III <=> Cobalt-precorrin 4. S-Adenosyl-L-methionine + Cobalt-factor III + Reduced acceptor <=> S-Adenosyl-L-homocysteine + Cobalt-precorrin 4 + Acceptor (R11580, EC 2.1.1.272). Catalysed by precorrin-3B C17-methyltransferase / cobalt-factor III methyltransferase: Daud_1851.
Step 6: Cobalt-precorrin 4 <=> Cobalt-precorrin 5A. Cobalt-precorrin 4 + S-Adenosyl-L-methionine <=> Cobalt-precorrin 5A + S-Adenosyl-L-homocysteine (R05810, EC 2.1.1.271). Catalysed by precorrin-4/cobalt-precorrin-4 C11-methyltransferase: Daud_1853.
Step 7: Cobalt-precorrin 5A <=> Cobalt-precorrin 5B. Cobalt-precorrin 5A + H2O <=> Cobalt-precorrin 5B + Acetaldehyde (R07772, EC 3.7.1.12). Catalysed by cobalt-precorrin 5A hydrolase: Daud_1852.
Step 8: Cobalt-precorrin 5B <=> Cobalt-precorrin 6. Cobalt-precorrin 5B + S-Adenosyl-L-methionine <=> Cobalt-precorrin 6 + S-Adenosyl-L-homocysteine (R07773, EC 2.1.1.195). Catalysed by cobalt-precorrin-5B (C1)-methyltransferase: Daud_1856.
Step 9: Cobalt-precorrin 6 <=> Cobalt-dihydro-precorrin 6. Reaction R05812. No gene is listed for this step.
Step 10: Cobalt-dihydro-precorrin 6 <=> Cobalt-precorrin 7. Reaction R07774. No gene is listed for this step.
Step 11: Cobalt-precorrin 7 <=> Cobalt-precorrin 8. Reaction R07775. No gene is listed for this step.
Step 12: Cobalt-precorrin 8 <=> Cobyrinate. Reaction R05814. No gene is listed for this step.
Step 13: Cobyrinate <=> Cob(II)yrinate a,c diamide. Cobyrinate + 2 L-Glutamine + 2 ATP + 2 H2O <=> Cob(II)yrinate a,c diamide + 2 L-Glutamate + 2 ADP + 2 Orthophosphate (R05815, EC 6.3.5.11). Catalysed by cobyrinic acid a,c-diamide synthase: Daud_1850, Daud_2189.

## Pimeloyl-ACP biosynthesis, BioC-BioH pathway, malonyl-ACP => pimeloyl-ACP (module M00572, partly present)
Step 1: Malonyl-[acyl-carrier protein] <=> Malonyl-[acp] methyl ester. S-Adenosyl-L-methionine + Malonyl-[acyl-carrier protein] <=> S-Adenosyl-L-homocysteine + Malonyl-[acp] methyl ester (R09543, EC 2.1.1.197). Catalysed by malonyl-CoA O-methyltransferase: Daud_1330.
Step 2: Malonyl-[acp] methyl ester <=> 3-Ketoglutaryl-[acp] methyl ester. Malonyl-[acp] methyl ester + Malonyl-[acyl-carrier protein] <=> 3-Ketoglutaryl-[acp] methyl ester + CO2 + Acyl-carrier protein (R10115, EC 2.3.1.179). Catalysed by 3-oxoacyl-[acyl-carrier-protein] synthase II: Daud_0644, Daud_0674.
Step 3: 3-Ketoglutaryl-[acp] methyl ester <=> 3-Hydroxyglutaryl-[acp] methyl ester. 3-Ketoglutaryl-[acp] methyl ester + NADPH + H+ <=> 3-Hydroxyglutaryl-[acp] methyl ester + NADP+ (R10116, EC 1.1.1.100). Catalysed by 3-oxoacyl-[acyl-carrier protein] reductase: Daud_0642.
Step 4: 3-Hydroxyglutaryl-[acp] methyl ester <=> Enoylglutaryl-[acp] methyl ester. 3-Hydroxyglutaryl-[acp] methyl ester <=> Enoylglutaryl-[acp] methyl ester + H2O (R10117, EC 4.2.1.59). Catalysed by 3-hydroxyacyl-[acyl-carrier-protein] dehydratase: Daud_2093.
Step 5: Enoylglutaryl-[acp] methyl ester <=> Glutaryl-[acp] methyl ester. Reaction R10118. No gene is listed for this step.
Step 6: Glutaryl-[acp] methyl ester <=> 3-Ketopimeloyl-[acp] methyl ester. Glutaryl-[acp] methyl ester + Malonyl-[acyl-carrier protein] <=> 3-Ketopimeloyl-[acp] methyl ester + CO2 + Acyl-carrier protein (R10119, EC 2.3.1.179). Catalysed by 3-oxoacyl-[acyl-carrier-protein] synthase II: Daud_0644, Daud_0674.
Step 7: 3-Ketopimeloyl-[acp] methyl ester <=> 3-Hydroxypimeloyl-[acp] methyl ester. 3-Ketopimeloyl-[acp] methyl ester + NADPH + H+ <=> 3-Hydroxypimeloyl-[acp] methyl ester + NADP+ (R10120, EC 1.1.1.100). Catalysed by 3-oxoacyl-[acyl-carrier protein] reductase: Daud_0642.
Step 8: 3-Hydroxypimeloyl-[acp] methyl ester <=> Enoylpimeloyl-[acp] methyl ester. 3-Hydroxypimeloyl-[acp] methyl ester <=> Enoylpimeloyl-[acp] methyl ester + H2O (R10121, EC 4.2.1.59). Catalysed by 3-hydroxyacyl-[acyl-carrier-protein] dehydratase: Daud_2093.
Step 9: Enoylpimeloyl-[acp] methyl ester <=> Pimeloyl-[acyl-carrier protein] methyl ester. Reaction R10122. No gene is listed for this step.
Step 10: Pimeloyl-[acyl-carrier protein] methyl ester <=> Pimeloyl-[acyl-carrier protein]. Reaction R09725. No gene is listed for this step.

## PreQ1 biosynthesis, GTP => 7-Aminomethyl-7-deazaguanine (module M00988, partly present)
Step 1: GTP <=> Formamidopyrimidine nucleoside triphosphate. Reaction R00428 (Daud_1233), as in step 1 of module M00126.
Step 2: Formamidopyrimidine nucleoside triphosphate <=> 2,5-Diaminopyrimidine nucleoside triphosphate. Reaction R05046 (Daud_1233), as in step 2 of module M00126.
Step 3: 2,5-Diaminopyrimidine nucleoside triphosphate <=> 2,5-Diamino-6-(5'-triphosphoryl-3',4'-trihydroxy-2'-oxopentyl)-amino-4-oxopyrimidine. Reaction R05048 (Daud_1233), as in step 3 of module M00126.
Step 4: 2,5-Diamino-6-(5'-triphosphoryl-3',4'-trihydroxy-2'-oxopentyl)-amino-4-oxopyrimidine <=> 7,8-Dihydroneopterin 3'-triphosphate. Reaction R04639 (Daud_1233), as in step 4 of module M00126.
Step 5: 7,8-Dihydroneopterin 3'-triphosphate <=> 6-Carboxy-5,6,7,8-tetrahydropterin. 7,8-Dihydroneopterin 3'-triphosphate + H2O <=> 6-Carboxy-5,6,7,8-tetrahydropterin + Acetaldehyde + Triphosphate (R09959, EC 4.1.2.50). Catalysed by 6-pyruvoyltetrahydropterin/6-carboxytetrahydropterin synthase: Daud_1237.
Step 6: 6-Carboxy-5,6,7,8-tetrahydropterin <=> 7-Carboxy-7-carbaguanine. 6-Carboxy-5,6,7,8-tetrahydropterin <=> 7-Carboxy-7-carbaguanine + Ammonia (R10002, EC 4.3.99.3). Catalysed by 7-carboxy-7-deazaguanine synthase: Daud_1234.
Step 7: 7-Carboxy-7-carbaguanine <=> 7-Cyano-7-carbaguanine. 2 ATP + Ammonia + 7-Carboxy-7-carbaguanine <=> 2 AMP + 2 Diphosphate + 7-Cyano-7-carbaguanine (R09978, EC 6.3.4.20). Catalysed by 7-cyano-7-deazaguanine synthase: Daud_1236.
Step 8: 7-Cyano-7-carbaguanine <=> 7-Aminomethyl-7-carbaguanine. Reaction R07605. No gene is listed for this step.

## Methanogenesis, acetate => methane (module M00357, partly present)
Step 1: Acetate <=> Acetyl phosphate. Reaction R00315. No gene is listed for this step.
Step 2: Acetyl phosphate <=> Acetyl-CoA. Reaction R00230. No gene is listed for this step.
- Alternative to steps 1-2: Acetate <=> Acetyl-CoA. ATP + Acetate + CoA <=> AMP + Diphosphate + Acetyl-CoA (R00235, EC 6.2.1.1). Catalysed by acetyl-CoA synthetase: Daud_1572.
Step 3: Acetyl-CoA <=> 5-Methyl-5,6,7,8-tetrahydromethanopterin. Reaction R09096 (Daud_0111, Daud_0114, Daud_0875, Daud_0112, Daud_0872), as in step 2 of module M00422.
Step 4: 5-Methyl-5,6,7,8-tetrahydromethanopterin + Coenzyme M => 2-(Methylthio)ethanesulfonate. Reaction R04347. No gene is listed for this step.
Step 5: 2-(Methylthio)ethanesulfonate + Coenzyme B <=> Methane + Coenzyme M 7-mercaptoheptanoylthreonine-phosphate heterodisulfide. Reaction R04541. No gene is listed for this step.
Step 6: Coenzyme M 7-mercaptoheptanoylthreonine-phosphate heterodisulfide <=> Coenzyme B + Coenzyme M. Coenzyme B + Coenzyme M + 2 Oxidized ferredoxin <=> Coenzyme M 7-mercaptoheptanoylthreonine-phosphate heterodisulfide + 2 Reduced ferredoxin + 2 H+ (R11931, EC 1.8.7.3). Catalysed by heterodisulfide reductase subunit A2: Daud_0092, Daud_0565, Daud_0877; heterodisulfide reductase subunit B2: Daud_0564, Daud_1251, Daud_1881; heterodisulfide reductase subunit C2: Daud_0563, Daud_1252, Daud_1882. Alternatively: Coenzyme B + Coenzyme M + 2 Coenzyme F420 + 2 Reduced ferredoxin + 2 H+ <=> Coenzyme M 7-mercaptoheptanoylthreonine-phosphate heterodisulfide + 2 Reduced coenzyme F420 + 2 Oxidized ferredoxin (R11928, EC 1.8.98.4). Catalysed by heterodisulfide reductase subunit A2: Daud_0092, Daud_0565, Daud_0877; heterodisulfide reductase subunit B2: Daud_0564, Daud_1251, Daud_1881; heterodisulfide reductase subunit C2: Daud_0563, Daud_1252, Daud_1882. Alternatively: Coenzyme B + Coenzyme M + 2 Reduced ferredoxin + 2 H+ <=> Coenzyme M 7-mercaptoheptanoylthreonine-phosphate heterodisulfide + 2 Oxidized ferredoxin + 2 Hydrogen (R11943, EC 1.8.98.5). Catalysed by heterodisulfide reductase subunit A2: Daud_0092, Daud_0565, Daud_0877; heterodisulfide reductase subunit B2: Daud_0564, Daud_1251, Daud_1881; heterodisulfide reductase subunit C2: Daud_0563, Daud_1252, Daud_1882; F420-non-reducing hydrogenase large subunit: Daud_1651; F420-non-reducing hydrogenase iron-sulfur subunit: Daud_0115, Daud_0566, Daud_0878, Daud_1653; F420-non-reducing hydrogenase small subunit: Daud_1652. Alternatively: Coenzyme B + Coenzyme M + 2 Reduced ferredoxin + 2 CO2 + 2 H+ <=> Coenzyme M 7-mercaptoheptanoylthreonine-phosphate heterodisulfide + 2 Oxidized ferredoxin + 2 Formate (R11944, EC 1.8.98.6). Catalysed by formate dehydrogenase (coenzyme F420) beta subunit: Daud_0567; heterodisulfide reductase subunit A2: Daud_0092, Daud_0565, Daud_0877; heterodisulfide reductase subunit B2: Daud_0564, Daud_1251, Daud_1881; heterodisulfide reductase subunit C2: Daud_0563, Daud_1252, Daud_1882; F420-non-reducing hydrogenase iron-sulfur subunit: Daud_0115, Daud_0566, Daud_0878, Daud_1653.

## De novo pyrimidine biosynthesis, glutamine (+ PRPP) => UMP (module M00051, partly present)
Step 1: L-Glutamine <=> Carbamoyl phosphate. 2 ATP + L-Glutamine + HCO3- + H2O <=> 2 ADP + Orthophosphate + L-Glutamate + Carbamoyl phosphate (R00575, EC 6.3.5.5). Catalysed by carbamoyl-phosphate synthase large subunit: Daud_1302, Daud_1774; carbamoyl-phosphate synthase small subunit: Daud_1303.
Step 2: Carbamoyl phosphate <=> N-Carbamoyl-L-aspartate. Carbamoyl phosphate + L-Aspartate <=> Orthophosphate + N-Carbamoyl-L-aspartate (R01397, EC 2.1.3.2). Catalysed by aspartate carbamoyltransferase catalytic subunit: Daud_1305.
Step 3: N-Carbamoyl-L-aspartate <=> (S)-Dihydroorotate. (S)-Dihydroorotate + H2O <=> N-Carbamoyl-L-aspartate (R01993, EC 3.5.2.3). Catalysed by dihydroorotase: Daud_1304.
Step 4: (S)-Dihydroorotate <=> Orotate. (S)-Dihydroorotate + NAD+ <=> Orotate + H+ + NADH (R01869, EC 1.3.1.14). Catalysed by dihydroorotate dehydrogenase electron transfer subunit: Daud_1301; dihydroorotate dehydrogenase (NAD+) catalytic subunit: Daud_1300.
Step 5: Orotate + 5-Phospho-alpha-D-ribose 1-diphosphate <=> Orotidine 5'-phosphate. Orotidine 5'-phosphate + Diphosphate <=> Orotate + 5-Phospho-alpha-D-ribose 1-diphosphate (R01870, EC 2.4.2.10). Catalysed by orotate phosphoribosyltransferase: Daud_0006.
Step 6: Orotidine 5'-phosphate <=> UMP. Orotidine 5'-phosphate <=> UMP + CO2 (R00965, EC 4.1.1.23). Catalysed by orotidine-5'-phosphate decarboxylase: Daud_1299.

## Pyrimidine deoxyribonucleotide biosynthesis, UDP => dTTP (module M00938, partly present)
Step 1: UDP <=> dUDP. Reaction R02018 (Daud_1269), as in step 7 of module M00053.
Step 2: dUDP <=> dUTP. Reaction R02331 (Daud_0088), as in step 8 of module M00053.
Step 3: dUTP <=> dUMP. dUTP + H2O <=> dUMP + Diphosphate (R02100, EC 3.6.1.23). Catalysed by dUTP diphosphatase: Daud_0937.
Step 4: dUMP <=> dTMP. 5,10-Methylenetetrahydrofolate + dUMP + NADPH + H+ <=> Tetrahydrofolate + dTMP + NADP+ (R06613, EC 2.1.1.148). Catalysed by thymidylate synthase (FAD): Daud_0189.
Step 5: dTMP <=> dTDP. ATP + dTMP <=> ADP + dTDP (R02094, EC 2.7.4.9). Catalysed by dTMP kinase: Daud_0036.
Step 6: dTDP <=> dTTP. ATP + dTDP <=> ADP + dTTP (R02093, EC 2.7.4.6). Catalysed by nucleoside-diphosphate kinase: Daud_0088.

## Menaquinone biosynthesis, futalosine pathway (module M00930, partly present)
Step 1: Chorismate <=> 3-[(1-Carboxyvinyl)oxy]benzoate. Chorismate <=> 3-[(1-Carboxyvinyl)oxy]benzoate + H2O (R10666, EC 4.2.1.151). Catalysed by chorismate dehydratase: Daud_1090.
Step 2: 3-[(1-Carboxyvinyl)oxy]benzoate <=> 6-Amino-6-deoxyfutalosine. S-Adenosyl-L-methionine + 3-[(1-Carboxyvinyl)oxy]benzoate + H2O <=> 6-Amino-6-deoxyfutalosine + L-Methionine + HCO3- (R10667, EC 2.5.1.120). Catalysed by aminodeoxyfutalosine synthase: Daud_1089.
Step 3: 6-Amino-6-deoxyfutalosine <=> Futalosine. Reaction R10695. No gene is listed for this step.
Step 4: Futalosine <=> Dehypoxanthine futalosine. Futalosine + H2O <=> Dehypoxanthine futalosine + Hypoxanthine (R08587, EC 3.2.2.26). Catalysed by futalosine hydrolase: Daud_0261.
Step 5: Dehypoxanthine futalosine <=> Cyclic dehypoxanthine futalosine. Dehypoxanthine futalosine + S-Adenosyl-L-methionine <=> Cyclic dehypoxanthine futalosine + 5'-Deoxyadenosine + L-Methionine (R08588, EC 1.21.98.1). Catalysed by cyclic dehypoxanthinyl futalosine synthase: Daud_1091.
Step 6: Cyclic dehypoxanthine futalosine <=> 1,4-Dihydroxy-6-naphthoate. Cyclic dehypoxanthine futalosine <=> 1,4-Dihydroxy-6-naphthoate + Glycerone (R08589, EC 4.1.99.29). Catalysed by 5,8-dihydroxy-2-naphthoate synthase: Daud_0260.

## Pantothenate biosynthesis, valine/L-aspartate => pantothenate (module M00119, partly present)
Step 1: L-Valine <=> 3-Methyl-2-oxobutanoic acid. Reaction R01214 (Daud_0351, Daud_2032), as in step 5 of module M00019.
Step 2: 3-Methyl-2-oxobutanoic acid <=> 2-Dehydropantoate. 5,10-Methylenetetrahydrofolate + 3-Methyl-2-oxobutanoic acid + H2O <=> Tetrahydrofolate + 2-Dehydropantoate (R01226, EC 2.1.2.11). Catalysed by 3-methyl-2-oxobutanoate hydroxymethyltransferase: Daud_0100.
Step 3: 2-Dehydropantoate <=> (R)-Pantoate. Reaction R02472. No gene is listed for this step.
Step 4: New starting compound: L-Aspartate <=> beta-Alanine. L-Aspartate <=> beta-Alanine + CO2 (R00489, EC 4.1.1.11). Catalysed by aspartate 1-decarboxylase: Daud_0102, Daud_0120.
Step 5: (R)-Pantoate + beta-Alanine <=> Pantothenate. ATP + (R)-Pantoate + beta-Alanine <=> AMP + Diphosphate + Pantothenate (R02473, EC 6.3.2.1). Catalysed by pantoate--beta-alanine ligase: Daud_0101.

## Fatty acid biosynthesis, initiation (module M00082, partly present)
Step 1: Acetyl-CoA <=> Malonyl-CoA. ATP + Acetyl-CoA + HCO3- <=> ADP + Orthophosphate + Malonyl-CoA (R00742, EC 6.4.1.2). Catalysed by acetyl-CoA carboxylase, biotin carboxylase subunit: Daud_1016; acetyl-CoA carboxylase carboxyl transferase subunit alpha: Daud_1054; acetyl-CoA carboxylase carboxyl transferase subunit beta: Daud_1053.
Step 2: Malonyl-CoA <=> Malonyl-[acyl-carrier protein]. Malonyl-CoA + Acyl-carrier protein <=> CoA + Malonyl-[acyl-carrier protein] (R01626, EC 2.3.1.39). Catalysed by [acyl-carrier-protein] S-malonyltransferase: Daud_0641.
Step 3: From the substrate of step 1: Acetyl-CoA <=> Acetyl-[acyl-carrier protein]. Reaction R01624. No gene is listed for this step.
Step 4: Acetyl-[acyl-carrier protein] + Malonyl-[acyl-carrier protein] <=> Acetoacetyl-[acp]. Reaction R04355 (Daud_0644, Daud_0674), as in step 1 of module M00083.
- Alternative to steps 3-4: Acetyl-CoA + Malonyl-[acyl-carrier protein] <=> Acetoacetyl-[acp]. Acetyl-CoA + Malonyl-[acyl-carrier protein] <=> Acetoacetyl-[acp] + CoA + CO2 (R10707, EC 2.3.1.180). Catalysed by 3-oxoacyl-[acyl-carrier-protein] synthase III: Daud_0639.

## Dissimilatory sulfate reduction, sulfate => H2S (module M00596, partly present)
Step 1: Sulfate <=> Adenylyl sulfate. ATP + Sulfate <=> Diphosphate + Adenylyl sulfate (R00529, EC 2.7.7.4). Catalysed by sulfate adenylyltransferase: Daud_1076, Daud_1078.
Step 2: Adenylyl sulfate <=> Sulfite. AMP + Sulfite + FAD <=> Adenylyl sulfate + FADH2 (R08553, EC 1.8.99.2). Catalysed by adenylylsulfate reductase, subunit A: Daud_0788, Daud_1885, Daud_1889; adenylylsulfate reductase, subunit B: Daud_0789, Daud_1886, Daud_1888.
Step 3: Sulfite <=> Protein-trisulfide. Protein-trisulfide + NAD+ + 3 H2O <=> Protein dithiol + Sulfite + NADH + H+ (R00861, EC 1.8.1.22). Catalysed by dissimilatory sulfite reductase alpha subunit: Daud_2201; dissimilatory sulfite reductase beta subunit: Daud_2200.
Step 4: Protein-trisulfide <=> Hydrogen sulfide. Hydrogen sulfide + Protein dithiol + 2 p-Benzoquinone <=> Protein-trisulfide + 2 Hydroquinone (R13227, EC 1.8.5.10). Catalysed by [DsrC]-trisulfide reductase subunit M: Daud_2192; [DsrC]-trisulfide reductase subunit K: Daud_2191.

## Molybdenum cofactor biosynthesis, GTP => molybdenum cofactor (module M00880, partly present)
Step 1: GTP <=> (8S)-3',8-Cyclo-7,8-dihydroguanosine 5'-triphosphate. GTP + S-Adenosyl-L-methionine + Reduced acceptor <=> (8S)-3',8-Cyclo-7,8-dihydroguanosine 5'-triphosphate + 5'-Deoxyadenosine + L-Methionine + Acceptor (R09394, EC 4.1.99.22). Catalysed by GTP 3',8-cyclase: Daud_0621.
Step 2: (8S)-3',8-Cyclo-7,8-dihydroguanosine 5'-triphosphate <=> Precursor Z. (8S)-3',8-Cyclo-7,8-dihydroguanosine 5'-triphosphate + H2O <=> Precursor Z + Diphosphate (R11372, EC 4.6.1.17). Catalysed by cyclic pyranopterin monophosphate synthase: Daud_1893.
Step 3: Precursor Z <=> Molybdopterin. Reaction R09395. No gene is listed for this step.
Step 4: Molybdopterin <=> Adenylated molybdopterin. ATP + Molybdopterin <=> Diphosphate + Adenylated molybdopterin (R09726, EC 2.7.7.75). Catalysed by molybdopterin adenylyltransferase: Daud_1891.
Step 5: Adenylated molybdopterin <=> Molybdoenzyme molybdenum cofactor. Adenylated molybdopterin + Molybdate <=> Molybdoenzyme molybdenum cofactor + AMP + H2O (R09735, EC 2.10.1.1). Catalysed by molybdopterin molybdotransferase: Daud_1894, Daud_1895.

## Adenine ribonucleotide degradation, AMP => Urate (module M00958, partly present)
Step 1: AMP <=> IMP. Reaction R00181. No gene is listed for this step.
Step 2: IMP <=> Inosine. IMP + H2O <=> Inosine + Orthophosphate (R01126, EC 3.1.3.5). Catalysed by 5'/3'-nucleotidase: Daud_1231.
Step 3: From the substrate of step 1: AMP <=> Adenosine. AMP + H2O <=> Adenosine + Orthophosphate (R00183, EC 3.1.3.5). Catalysed by 5'/3'-nucleotidase: Daud_1231.
Step 4: Adenosine <=> Inosine. Adenosine + H2O <=> Inosine + Ammonia (R01560, EC 3.5.4.4). Catalysed by purine-nucleoside/S-methyl-5'-thioadenosine phosphorylase / adenosine deaminase: Daud_1420.
Step 5: Inosine <=> Hypoxanthine. Inosine + Orthophosphate <=> Hypoxanthine + alpha-D-Ribose 1-phosphate (R01863, EC 2.4.2.1). Catalysed by purine-nucleoside/S-methyl-5'-thioadenosine phosphorylase / adenosine deaminase: Daud_1420.
Step 6: Hypoxanthine <=> Xanthine. Reaction R01768 or R01769. No gene is listed for this step.
Step 7: Xanthine <=> Urate. Reaction R02103 or R02107. No gene is listed for this step.

## Thiamine biosynthesis, archaea, AIR (+ NAD+) => TMP/TPP (module M00896, partly present)
Step 1: Glycine + NAD+ <=> ADP-5-ethyl-4-methylthiazole-2-carboxylate. NAD+ + Glycine + Hydrogen sulfide <=> Nicotinamide + ADP-5-ethyl-4-methylthiazole-2-carboxylate + 3 H2O (R12026, EC 2.4.2.59). Catalysed by sulfide-dependent adenosine diphosphate thiazole synthase: Daud_0859.
Step 2: ADP-5-ethyl-4-methylthiazole-2-carboxylate <=> 2-(2-Carboxy-4-methylthiazol-5-yl)ethyl phosphate. Reaction R10711. No gene is listed for this step.
Step 3: New starting compound: Aminoimidazole ribotide <=> 4-Amino-2-methyl-5-(phosphooxymethyl)pyrimidine. Aminoimidazole ribotide + S-Adenosyl-L-methionine <=> 4-Amino-2-methyl-5-(phosphooxymethyl)pyrimidine + 5'-Deoxyadenosine + L-Methionine + Formate + CO (R03472, EC 4.1.99.17). Catalysed by phosphomethylpyrimidine synthase: Daud_2018.
Step 4: 4-Amino-2-methyl-5-(phosphooxymethyl)pyrimidine <=> 4-Amino-5-hydroxymethyl-2-methylpyrimidine diphosphate. Reaction R04509. No gene is listed for this step.
Step 5: 4-Amino-5-hydroxymethyl-2-methylpyrimidine diphosphate + 2-(2-Carboxy-4-methylthiazol-5-yl)ethyl phosphate <=> Thiamin monophosphate. 4-Amino-5-hydroxymethyl-2-methylpyrimidine diphosphate + 2-(2-Carboxy-4-methylthiazol-5-yl)ethyl phosphate <=> Thiamin monophosphate + Diphosphate + CO2 (R10712, EC 2.5.1.3). Catalysed by thiamine-phosphate pyrophosphorylase: Daud_2019.
Step 6: Thiamin monophosphate <=> Thiamin diphosphate. ATP + Thiamin monophosphate <=> ADP + Thiamin diphosphate (R00617, EC 2.7.4.16). Catalysed by thiamine-monophosphate kinase: Daud_2017.

## Phenylalanine biosynthesis, chorismate => phenylpyruvate => phenylalanine (module M00024, partly present)
Step 1: Chorismate <=> Prephenate (R01715, EC 5.4.99.5). Catalysed by chorismate mutase: Daud_1194.
Step 2: Prephenate <=> Phenylpyruvate. Prephenate <=> Phenylpyruvate + H2O + CO2 (R01373, EC 4.2.1.51). Catalysed by prephenate dehydratase: Daud_1904.
Step 3: Phenylpyruvate <=> L-Phenylalanine. L-Phenylalanine + 2-Oxoglutarate <=> Phenylpyruvate + L-Glutamate (R00694, EC 2.6.1.1, 2.6.1.9). Catalysed by aspartate aminotransferase: Daud_1602; histidinol-phosphate aminotransferase: Daud_1184, Daud_1626.

## Tyrosine biosynthesis, chorismate => HPP => tyrosine (module M00025, partly present)
Step 1: Chorismate <=> Prephenate. Reaction R01715 (Daud_1194), as in step 1 of module M00024.
Step 2: Prephenate <=> 3-(4-Hydroxyphenyl)pyruvate. Prephenate + NAD+ <=> 3-(4-Hydroxyphenyl)pyruvate + CO2 + NADH + H+ (R01728, EC 1.3.1.12). Catalysed by prephenate dehydrogenase: Daud_1182.
Step 3: 3-(4-Hydroxyphenyl)pyruvate <=> L-Tyrosine. L-Tyrosine + 2-Oxoglutarate <=> 3-(4-Hydroxyphenyl)pyruvate + L-Glutamate (R00734, EC 2.6.1.1, 2.6.1.9). Catalysed by aspartate aminotransferase: Daud_1602; histidinol-phosphate aminotransferase: Daud_1184, Daud_1626.

## C10-C20 isoprenoid biosynthesis, bacteria (module M00364, partly present)
Step 1: Dimethylallyl diphosphate + Isopentenyl diphosphate <=> Geranyl diphosphate. Dimethylallyl diphosphate + Isopentenyl diphosphate <=> Diphosphate + Geranyl diphosphate (R01658, EC 2.5.1.1). Catalysed by geranylgeranyl diphosphate synthase, type II: Daud_1025.
Step 2: Geranyl diphosphate + Isopentenyl diphosphate <=> trans,trans-Farnesyl diphosphate. Geranyl diphosphate + Isopentenyl diphosphate <=> Diphosphate + trans,trans-Farnesyl diphosphate (R02003, EC 2.5.1.10). Catalysed by geranylgeranyl diphosphate synthase, type II: Daud_1025.
Step 3: trans,trans-Farnesyl diphosphate + Isopentenyl diphosphate <=> Geranylgeranyl diphosphate. trans,trans-Farnesyl diphosphate + Isopentenyl diphosphate <=> Diphosphate + Geranylgeranyl diphosphate (R02061, EC 2.5.1.29). Catalysed by geranylgeranyl diphosphate synthase, type II: Daud_1025.

## Isoleucine biosynthesis, pyruvate => 2-oxobutanoate (module M00535, partly present)
Step 1: Pyruvate <=> (R)-2-Methylmalate. Reaction R07399. No gene is listed for this step.
Step 2: (R)-2-Methylmalate <=> 2-Methylmaleate. (R)-2-Methylmalate <=> 2-Methylmaleate + H2O (R03896, EC 4.2.1.35). Catalysed by 3-isopropylmalate/(R)-2-methylmalate dehydratase large subunit: Daud_0356, Daud_1036; 3-isopropylmalate/(R)-2-methylmalate dehydratase small subunit: Daud_0357, Daud_1037.
Step 3: 2-Methylmaleate <=> D-erythro-3-Methylmalate. 2-Methylmaleate + H2O <=> D-erythro-3-Methylmalate (R03898, EC 4.2.1.35). Catalysed by 3-isopropylmalate/(R)-2-methylmalate dehydratase large subunit: Daud_0356, Daud_1036; 3-isopropylmalate/(R)-2-methylmalate dehydratase small subunit: Daud_0357, Daud_1037.
Step 4: D-erythro-3-Methylmalate <=> 2-Oxobutanoate. 2-Oxobutanoate + CO2 + NADH + H+ <=> D-erythro-3-Methylmalate + NAD+ (R00994, EC 1.1.1.85). Catalysed by 3-isopropylmalate dehydrogenase: Daud_1279.

## Glycogen biosynthesis, glucose-1P => glycogen/starch (module M00854, partly present)
Step 1: D-Glucose 1-phosphate <=> UDP-glucose. UTP + D-Glucose 1-phosphate <=> Diphosphate + UDP-glucose (R00289, EC 2.7.7.9). Catalysed by UTP--glucose-1-phosphate uridylyltransferase: Daud_2091.
Step 2: UDP-glucose <=> Amylose. Reaction R00292. No gene is listed for this step.
Step 3: From the substrate of step 1: D-Glucose 1-phosphate <=> ADP-glucose. Reaction R00948. No gene is listed for this step.
Step 4: ADP-glucose <=> Amylose. ADP-glucose + Amylose <=> ADP + Amylose (R02421, EC 2.4.1.21). Catalysed by starch synthase: Daud_1322.
Step 5: Amylose <=> Starch (R02110, EC 2.4.1.18). Catalysed by 1,4-alpha-glucan branching enzyme: Daud_1045.

## Serine biosynthesis, glycerate-3P => serine (module M00020, partly present)
Step 1: 3-Phospho-D-glycerate <=> 3-Phosphonooxypyruvate. 3-Phospho-D-glycerate + NAD+ <=> 3-Phosphonooxypyruvate + NADH + H+ (R01513, EC 1.1.1.95). Catalysed by D-3-phosphoglycerate dehydrogenase / 2-oxoglutarate reductase: Daud_0012.
Step 2: 3-Phosphonooxypyruvate <=> O-Phospho-L-serine. Reaction R04173. No gene is listed for this step.
Step 3: O-Phospho-L-serine <=> L-Serine. O-Phospho-L-serine + H2O <=> L-Serine + Orthophosphate (R00582, EC 3.1.3.3). Catalysed by phosphoserine phosphatase: Daud_0825; phosphoserine phosphatase: Daud_1067.

## Methionine degradation (module M00035, partly present)
Step 1: L-Methionine <=> S-Adenosyl-L-methionine. Orthophosphate + Diphosphate + S-Adenosyl-L-methionine <=> ATP + L-Methionine + H2O (R00177, EC 2.5.1.6). Catalysed by S-adenosylmethionine synthetase: Daud_2084.
